One subsystem of 31973.0 (lanl/friendlyNets), a genome-scale metabolic model of Eggerthia catenaformis: 5 reactions and 8 genes.
The model file names no subsystems; reactions are grouped by the subsystem or pathway that their identifiers have in BiGG, VMH, KEGG or MetaCyc, so a group may be only a fragment of its pathway.

reaction | equation | compartment | EC | gene rule | PMID
(R)-Lactate:NAD+ oxidoreductase | D-Lactate + NAD <=> NADH + Pyruvate + H+ | cytosol | 1.1.1.28 | WP_004802453.1 | -
ATP:pyruvate,phosphate phosphotransferase | ATP + Phosphate + Pyruvate => PPi + AMP + Phosphoenolpyruvate + 2 H+ | cytosol | 2.7.9.1 | WP_004802385.1 | -
(R)-Lactaldehyde:NAD+ oxidoreductase | D-Lactaldehyde + NAD <=> 2-Oxopropanal + NADH + H+ | cytosol | 1.1.1.21, 1.1.1.78, 1.1.1.79 | WP_202971331.1 or WP_202971331.1 | -
Acetyl phosphate phosphohydrolase | H2O + Acetylphosphate => Phosphate + Acetate + H+ | cytosol | 3.6.1.7 | WP_144251042.1 or WP_004803901.1 | -
Acetyl-CoA:formate C-acetyltransferase | Acetyl-CoA + Formate => CoA + Pyruvate | cytosol | 2.3.1.54 | WP_004804061.1 or WP_004803815.1 or WP_004803108.1 | -

Genes: WP_004802453.1, WP_202971331.1, WP_004802385.1, WP_144251042.1, WP_004803901.1, WP_004804061.1, WP_004803815.1, WP_004803108.1

Subsystem: Pyruvate metabolism